Pathway: Fructose and mannose metabolism - Enterococcus faecalis DENG1
KEGG pathway efn00051
Organism: Enterococcus faecalis DENG1 (Prokaryotes > Bacteria > Bacilli > Enterococcus)
The steps and any description are KEGG's general ones. This genome's genes are matched to them by orthology.
Class: Metabolism > Carbohydrate metabolism

[Reactions]
  D-Fructose 6-phosphate <=> D-Mannose 6-phosphate. D-Mannose 6-phosphate <=> D-Fructose 6-phosphate (R00772, EC 5.3.1.8). Catalysed by mannose-6-phosphate isomerase: manA (DENG_02528).
  D-Fructose => D-Fructose 6-phosphate. ATP + D-Fructose <=> ADP + D-Fructose 6-phosphate (R00760, EC 2.7.1.4). Catalysed by fructokinase: scrK (DENG_01321).
  D-Fructose 6-phosphate => D-Fructose 1,6-bisphosphate. ATP + D-Fructose 6-phosphate <=> ADP + D-Fructose 1,6-bisphosphate (R00756, EC 2.7.1.11). Catalysed by 6-phosphofructokinase 1: pfk (DENG_01178).
  D-Fructose 1,6-bisphosphate => D-Fructose 6-phosphate. D-Fructose 1,6-bisphosphate + H2O <=> D-Fructose 6-phosphate + Orthophosphate (R00762, EC 3.1.3.11). Catalysed by fructose-1,6-bisphosphatase III: fbp3 (DENG_01670).
  D-Fructose 1,6-bisphosphate <=> D-Glyceraldehyde 3-phosphate. D-Fructose 1,6-bisphosphate <=> Glycerone phosphate + D-Glyceraldehyde 3-phosphate (R01068, EC 4.1.2.13). Catalysed by fructose-bisphosphate aldolase, class II: fba (DENG_01312).
  D-Glyceraldehyde 3-phosphate <=> Glycerone phosphate (R01015, EC 5.3.1.1). Catalysed by triosephosphate isomerase (TIM): tpi (DENG_02120).
  D-Fructose 1-phosphate <=> Glycerone phosphate + D-Glyceraldehyde (R02568, EC 4.1.2.13). Catalysed by fructose-bisphosphate aldolase, class II: fba.
  D-Fructose 1-phosphate => D-Fructose 1,6-bisphosphate. ATP + D-Fructose 1-phosphate <=> ADP + D-Fructose 1,6-bisphosphate (R13203, EC 2.7.1.56). Catalysed by 1-phosphofructokinase: fruK (DENG_00767).
  D-Fructose => D-Fructose 1-phosphate. Protein N(pi)-phospho-L-histidine + D-Fructose <=> Protein histidine + D-Fructose 1-phosphate (R03232, EC 2.7.1.202). Catalysed by fructose PTS system EIIA component: fruB (DENG_00732); fructose PTS system EIIBC or EIIC component: fruA (DENG_00731), fruB (DENG_00766).
  D-Mannose => D-Mannose 6-phosphate. Protein N(pi)-phospho-L-histidine + D-Mannose <=> Protein histidine + D-Mannose 6-phosphate (R02630, EC 2.7.1.191). Catalysed by mannose PTS system EIIA component: manX (DENG_00449), manX (DENG_00579), manX (DENG_01982), manX (DENG_03022), manX (DENG_03105); mannose PTS system EIIAB component: manX (DENG_00019), manX (DENG_00444), manX (DENG_00578); mannose PTS system EIIC component: manY (DENG_00020), manY (DENG_00441), manY (DENG_00576), manY (DENG_01984); mannose PTS system EIID component: manZ (DENG_00021), manZ (DENG_00442), manZ (DENG_00577), manZ (DENG_01983), manZ (DENG_03108).
  L-Rhamnose <=> L-Rhamnulose (R02437, EC 5.3.1.14). Catalysed by L-rhamnose isomerase: rhaA (DENG_00422).
  L-Rhamnulose => L-Rhamnulose 1-phosphate. ATP + L-Rhamnulose <=> ADP + L-Rhamnulose 1-phosphate (R03014, EC 2.7.1.5). Catalysed by rhamnulokinase: rhaB (DENG_00421).
  L-Rhamnulose 1-phosphate => (S)-Lactaldehyde + Glycerone phosphate. L-Rhamnulose 1-phosphate <=> Glycerone phosphate + (S)-Lactaldehyde (R02263, EC 4.1.2.19). Catalysed by rhamnulose-1-phosphate aldolase: rhaD (DENG_00423).
  alpha-D-Glucose <=> D-Fructose (R00878, EC 5.3.1.5). Catalysed by xylose isomerase: xylA (DENG_00580).
  D-Sorbitol => Sorbitol 6-phosphate. Protein N(pi)-phospho-L-histidine + D-Sorbitol <=> Protein histidine + Sorbitol 6-phosphate (R05820, EC 2.7.1.198). Catalysed by glucitol/sorbitol PTS system EIIA component: srlB (DENG_02540), v (DENG_03196); glucitol/sorbitol PTS system EIIB component: srlE (DENG_03197); glucitol/sorbitol PTS system EIIC component: srlA (DENG_03198).
  Sorbitol 6-phosphate <=> D-Fructose 6-phosphate. Sorbitol 6-phosphate + NAD+ <=> D-Fructose 6-phosphate + NADH + H+ (R07133, EC 1.1.1.140). Catalysed by sorbitol-6-phosphate 2-dehydrogenase: srlD (DENG_03201).
  D-Mannitol 1-phosphate <=> D-Fructose 6-phosphate. D-Mannitol 1-phosphate + NAD+ <=> D-Fructose 6-phosphate + NADH + H+ (R00758, EC 1.1.1.17). Catalysed by mannitol-1-phosphate 5-dehydrogenase: mtlD (DENG_00399).
  Mannitol => D-Mannitol 1-phosphate. Protein N(pi)-phospho-L-histidine + Mannitol <=> Protein histidine + D-Mannitol 1-phosphate (R02704, EC 2.7.1.197). Catalysed by mannitol PTS system EIIA component: mtlA (DENG_00395), mtlA (DENG_00398); mannitol PTS system EIICBA or EIICB component: mtlA (DENG_00393), mtlA (DENG_00397).
